Nicotinate and nicotinamide metabolism in Gardnerella vaginalis
Subsystem of 2702.185 (emmamglass/bacterialvaginosis_interactions), a genome-scale metabolic model of Gardnerella vaginalis. It holds 10 reactions and 14 genes.
The model file names no subsystems; reactions are grouped by the subsystem or pathway that their identifiers have in BiGG, VMH, KEGG or MetaCyc, so a group may be only a fragment of its pathway.
Gene identifiers with a prefix, such as mul:MUL_3692, appear to be sequence matches in KEGG and can belong to other species.

reaction | equation | compartment | EC | gene rule | PMID
Atp:Nicotinamide-Nucleotide Adenylyltransferase, Nucleus | Nicotinamide ribonucleotide + ATP <-> NAD + PPi | cytosol | 2.7.7.1, 2.7.7.18 | mul:MUL_3692 or gvg:HMPREF0421_20862 | -
Nicotinamide-D-ribonucleotide amidohydrolase | H2O + Nicotinamide ribonucleotide <-> NH3 + Nicotinate ribonucleotide | cytosol | 3.5.1.42 | gvg:HMPREF0421_20869 | -
Atp:Nicotinamide-Nucleotide Adenylyltransferase, Nucleus | Nicotinate ribonucleotide + ATP -> Deamido-NAD + PPi | cytosol | 2.7.7.1, 2.7.7.18 | mul:MUL_3692 or gvg:HMPREF0421_20862 | -
Nad(+) Synthase (Glutamine-Hydrolysing) | H2O + ATP + L-Glutamine + Deamido-NAD -> NAD + PPi + AMP + L-Glutamate + 2 H+ | cytosol | 6.3.5.1 | gvh:HMPREF9231_0920 | -
Nicotinate Phosphoribosyltransferase | PPi + Nicotinate ribonucleotide <-> PRPP + Niacin | cytosol | 2.4.2.11 | aaxa:NCTC10138_01451 or gvh:HMPREF9231_0401 | -
Nicotinamidase | H2O + Nicotinamide <-> NH3 + Niacin | cytosol | 3.5.1.19, 3.5.1.4 | tep:TepRe1_1603 | -
Nicotinate D-ribonucleotide phosphohydrolase | H2O + Nicotinate ribonucleotide -> Nicotinate D-ribonucleoside + Phosphate | cytosol | 3.1.3.5 | bih:BIP78_1623 | -
Nicotinamide ribonucleotide phosphohydrolase | H2O + Nicotinamide ribonucleotide <-> Phosphate + N-Ribosylnicotinamide | cytosol | 3.1.3.5 | bih:BIP78_1623 | -
N-ribosylnicotinamide ribohydrolase | N-Ribosylnicotinamide + H2O -> Nicotinamide + beta-D-Ribofuranose + H+ | cytosol | 3.2.2.-, 3.2.2.1 | gvg:HMPREF0421_21146 or bbv:HMPREF9228_1466 or gvh:HMPREF9231_1032 or bbrn:B2258_1404 or gva:HMPREF0424_1044 | -
Rxnbwi-19.X | ATP + NAD <-> NADP + ADP + H+ | cytosol | 2.7.1.23 | gvg:HMPREF0421_20594 | -

Genes: gvg:HMPREF0421_21146, bbv:HMPREF9228_1466, gvh:HMPREF9231_1032, bbrn:B2258_1404, gva:HMPREF0424_1044, mul:MUL_3692, gvg:HMPREF0421_20862, gvg:HMPREF0421_20869, aaxa:NCTC10138_01451, gvh:HMPREF9231_0401, gvh:HMPREF9231_0920, bih:BIP78_1623, tep:TepRe1_1603, gvg:HMPREF0421_20594